One subsystem of AGORA 1.03 Microbacterium oleivorans NBRC 103075, a genome-scale metabolic model of Microbacterium oleivorans NBRC 103075: 168 reactions and 113 genes (part 1 of 2).

reaction | equation | compartment | EC | gene rule | PMID
S-Propane-1,2-diol facilitated transport | (S)-propane-1,2-diol [extracellular space] <-> (S)-propane-1,2-diol [cytosol] | several | - | - | -
meso-2,6-Diaminoheptanedioate transport via proton symport, reversible | meso-2,6-Diaminoheptanedioate [extracellular space] + H+ [extracellular space] <-> meso-2,6-Diaminoheptanedioate [cytosol] + H+ [cytosol] | several | - | - | -
L-Dopa transport in via proton symport | L-dopa [extracellular space] + H+ [extracellular space] -> L-dopa [cytosol] + H+ [cytosol] | several | - | - | -
3-Methyl-2-oxopentanoate transport via proton symport reversible | 3-methyl-2-oxopentanoate [extracellular space] + H+ [extracellular space] <-> 3-methyl-2-oxopentanoate [cytosol] + H+ [cytosol] | several | - | - | -
4-aminobenzoic acid transport via proton symport | 4-Aminobenzoate [extracellular space] + H+ [extracellular space] -> 4-Aminobenzoate [cytosol] + H+ [cytosol] | several | - | - | -
4-Hydroxybenzoate transport via proton symport | 4-hydroxybenzoate [extracellular space] + H+ [extracellular space] <-> 4-hydroxybenzoate [cytosol] + H+ [cytosol] | several | - | - | -
L-Dopa transport in via proton symport | 5-hydroxy-L-tryptophan [extracellular space] + H+ [extracellular space] -> 5-hydroxy-L-tryptophan [cytosol] + H+ [cytosol] | several | - | - | -
Acetaldehyde Reversible Transport | acetaldehyde [extracellular space] <-> acetaldehyde [cytosol] | several | - | - | -
N-Acetyl-D-glucosamine transport via PEP:Pyr PTS | N-acetyl-D-glucosamine [extracellular space] + Phosphoenolpyruvate [cytosol] -> N-acetyl-D-glucosamine 6-phosphate(2-) [cytosol] + pyruvate [cytosol] | several | - | unknown genes and (g.241914.CDS.359 or g.241914.CDS.2445) and g.241914.CDS.2444 | -
Transport of Pyruvate Reversible via Proton Symport | H+ [extracellular space] + pyruvate [extracellular space] <-> H+ [cytosol] + pyruvate [cytosol] | several | - | - | -
Acetate Reversible Transport via Proton Symport | acetate [extracellular space] + H+ [extracellular space] <-> acetate [cytosol] + H+ [cytosol] | several | - | - | -
L-alanyl-L-aspartate transport via ABC system | L-alanyl-L-aspartate [extracellular space] + ATP [cytosol] + H2O [cytosol] -> ADP [cytosol] + L-alanyl-L-aspartate [cytosol] + H+ [cytosol] + phosphate [cytosol] | several | - | (g.241914.CDS.2809 or g.241914.CDS.2806 or g.241914.CDS.943 or g.241914.CDS.870 or g.241914.CDS.2008) or g.241914.CDS.2100 or (g.241914.CDS.2635 or g.241914.CDS.1337) or (g.241914.CDS.2095 or g.241914.CDS.2133 or g.241914.CDS.2235 or g.241914.CDS.127) | -
L-alanyl-L-glutamine transport via ABC system | L-alanyl-L-glutamine [extracellular space] + ATP [cytosol] + H2O [cytosol] -> ADP [cytosol] + L-alanyl-L-glutamine [cytosol] + H+ [cytosol] + phosphate [cytosol] | several | - | (g.241914.CDS.2809 or g.241914.CDS.2806 or g.241914.CDS.870 or g.241914.CDS.943 or g.241914.CDS.2008) or g.241914.CDS.2100 or (g.241914.CDS.2635 or g.241914.CDS.1337) or (g.241914.CDS.2095 or g.241914.CDS.2133 or g.241914.CDS.2235 or g.241914.CDS.127) | -
L-alanyl-L-glutamate transport via ABC system | L-alanyl-L-glutamate [extracellular space] + ATP [cytosol] + H2O [cytosol] -> ADP [cytosol] + L-alanyl-L-glutamate [cytosol] + H+ [cytosol] + phosphate [cytosol] | several | - | (g.241914.CDS.2809 or g.241914.CDS.2806 or g.241914.CDS.870 or g.241914.CDS.2008 or g.241914.CDS.943) or g.241914.CDS.2100 or (g.241914.CDS.1337 or g.241914.CDS.2635) or (g.241914.CDS.2235 or g.241914.CDS.2133 or g.241914.CDS.2095 or g.241914.CDS.127) | -
L-alanylglycine transport via ABC system | L-alanylglycine [extracellular space] + ATP [cytosol] + H2O [cytosol] -> ADP [cytosol] + L-alanylglycine [cytosol] + H+ [cytosol] + phosphate [cytosol] | several | - | (g.241914.CDS.2809 or g.241914.CDS.2806 or g.241914.CDS.2008 or g.241914.CDS.870 or g.241914.CDS.943) or g.241914.CDS.2100 or (g.241914.CDS.2635 or g.241914.CDS.1337) or (g.241914.CDS.127 or g.241914.CDS.2133 or g.241914.CDS.2235 or g.241914.CDS.2095) | -
L-alanyl-L-histidine transport via ABC system | L-alanyl-L-histidine [extracellular space] + ATP [cytosol] + H2O [cytosol] -> ADP [cytosol] + L-alanyl-L-histidine [cytosol] + H+ [cytosol] + phosphate [cytosol] | several | - | (g.241914.CDS.870 or g.241914.CDS.943 or g.241914.CDS.2008 or g.241914.CDS.2806 or g.241914.CDS.2809) or g.241914.CDS.2100 or (g.241914.CDS.1337 or g.241914.CDS.2635) or (g.241914.CDS.2095 or g.241914.CDS.2235 or g.241914.CDS.2133 or g.241914.CDS.127) | -
L-alanyl-L-leucine transport via ABC system | L-alanyl-L-leucine [extracellular space] + ATP [cytosol] + H2O [cytosol] -> ADP [cytosol] + L-alanyl-L-leucine [cytosol] + H+ [cytosol] + phosphate [cytosol] | several | - | (g.241914.CDS.2008 or g.241914.CDS.870 or g.241914.CDS.943 or g.241914.CDS.2809 or g.241914.CDS.2806) or g.241914.CDS.2100 or (g.241914.CDS.1337 or g.241914.CDS.2635) or (g.241914.CDS.2235 or g.241914.CDS.2133 or g.241914.CDS.2095 or g.241914.CDS.127) | -
L-alanyl-L-threonine transport via ABC system | L-alanyl-L-threonine [extracellular space] + ATP [cytosol] + H2O [cytosol] -> ADP [cytosol] + L-alanyl-L-threonine [cytosol] + H+ [cytosol] + phosphate [cytosol] | several | - | (g.241914.CDS.870 or g.241914.CDS.943 or g.241914.CDS.2008 or g.241914.CDS.2809 or g.241914.CDS.2806) or g.241914.CDS.2100 or (g.241914.CDS.1337 or g.241914.CDS.2635) or (g.241914.CDS.127 or g.241914.CDS.2095 or g.241914.CDS.2133 or g.241914.CDS.2235) | -
L-Alanine Reversible Transport via Proton Symport | L-alanine [extracellular space] + H+ [extracellular space] <-> L-alanine [cytosol] + H+ [cytosol] | several | - | - | -
arbutin transport via PEP:Pyr PTS | Arbutin [extracellular space] + Phosphoenolpyruvate [cytosol] -> Arbutin 6-phosphate [cytosol] + pyruvate [cytosol] | several | - | g.241914.CDS.930 and g.241914.CDS.930 and g.241914.CDS.2444 and g.241914.CDS.930 and (g.241914.CDS.359 or g.241914.CDS.2445) | -
L-arabinose transport via ABC system | L-arabinose [extracellular space] + ATP [cytosol] + H2O [cytosol] -> ADP [cytosol] + L-arabinose [cytosol] + H+ [cytosol] + phosphate [cytosol] | several | 3.6.3.17 | (g.241914.CDS.1374 and (g.241914.CDS.2070 or g.241914.CDS.1144) and (g.241914.CDS.985 or g.241914.CDS.1504)) or (g.241914.CDS.2293 or g.241914.CDS.2391) or g.241914.CDS.2012 or g.241914.CDS.2734 | -
L arginine transport in via proton symport | L-argininium(1+) [extracellular space] + H+ [extracellular space] -> L-argininium(1+) [cytosol] + H+ [cytosol] | several | - | - | -
Y+Lat2 Utilized Transport | L-argininium(1+) [extracellular space] + Ornithine [cytosol] <-> L-argininium(1+) [cytosol] + Ornithine [extracellular space] | several | - | g.241914.CDS.2664 | -
L-asparagine reversible transport via proton symport | L-asparagine [extracellular space] + H+ [extracellular space] <-> L-asparagine [cytosol] + H+ [cytosol] | several | - | - | -
arsenite transport via diffusion | arsenite [extracellular space] <-> arsenite [cytosol] | several | - | g.241914.CDS.809 | -
Arsenate transport via permease | arsenate [extracellular space] <-> arsenate [cytosol] | several | - | g.241914.CDS.809 | -
L-aspartate reversible transport via proton symport | L-aspartate(1-) [extracellular space] + H+ [extracellular space] <-> L-aspartate(1-) [cytosol] + H+ [cytosol] | several | - | - | -
Biotin transport via ABC system | ATP [cytosol] + Biotin [extracellular space] + H2O [cytosol] -> ADP [cytosol] + Biotin [cytosol] + H+ [cytosol] + phosphate [cytosol] | several | - | g.241914.CDS.2164 | -
butanesulfonate transport via ABC system | ATP [cytosol] + butanesulfonate [extracellular space] + H2O [cytosol] -> ADP [cytosol] + butanesulfonate [cytosol] + H+ [cytosol] + phosphate [cytosol] | several | - | g.241914.CDS.568 and g.241914.CDS.284 and unknown gene | -
Calcium transport via proton antiport, irreversible | calcium(2+) [extracellular space] + H+ [cytosol] -> calcium(2+) [cytosol] + H+ [extracellular space] | several | - | unknown gene | -
cadmium transport out via ABC system | ATP [cytosol] + Cadmium [cytosol] + H2O [cytosol] -> ADP [cytosol] + Cadmium [extracellular space] + H+ [cytosol] + phosphate [cytosol] | several | 3.6.3.3, 3.6.3.46 | g.241914.CDS.1093 | -
cadmium transport out via antiport, reversible | Cadmium [cytosol] + H+ [extracellular space] + potassium [extracellular space] <-> Cadmium [extracellular space] + H+ [cytosol] + potassium [cytosol] | several | - | g.241914.CDS.24 | -
potassium transport via uniport reversible (facilitated diffusion) | potassium [extracellular space] <-> potassium [cytosol] | several | - | g.241914.CDS.714 | -
potassium proton antiporter irreversible | H+ [extracellular space] + potassium [cytosol] -> H+ [cytosol] + potassium [extracellular space] | several | - | (g.241914.CDS.949 or g.241914.CDS.1790) or (g.241914.CDS.1931 or g.241914.CDS.1689) | -
H+/K+ Gastric/Non-Gastric P-ATPase And ABC ATPase | ATP [cytosol] + H2O [cytosol] + potassium [extracellular space] -> ADP [cytosol] + H+ [extracellular space] + potassium [cytosol] + phosphate [cytosol] | several | 3.6.3.10, 3.6.3.12 | g.241914.CDS.1117 or g.241914.CDS.1674 or g.241914.CDS.1741 | -
Zinc transport out via antiport | H+ [extracellular space] + potassium [extracellular space] + Zinc [cytosol] <-> H+ [cytosol] + potassium [cytosol] + Zinc [extracellular space] | several | - | g.241914.CDS.24 | -
zinc transport via ABC system | ATP [cytosol] + H2O [cytosol] + Zinc [extracellular space] -> ADP [cytosol] + H+ [cytosol] + phosphate [cytosol] + Zinc [cytosol] | several | 3.6.3.5 | (g.241914.CDS.1302 or g.241914.CDS.1218 or g.241914.CDS.1081) and (g.241914.CDS.1822 or g.241914.CDS.1431) and (g.241914.CDS.956 or g.241914.CDS.1844) | -
cellobiose transport via PEPPyr PTS | cellobiose [extracellular space] + Phosphoenolpyruvate [cytosol] -> 6-Phospho-beta-D-glucosyl-(1,4)-D-glucose [cytosol] + pyruvate [cytosol] | several | - | g.241914.CDS.2479 | -
L-cysteinylglycine transport via ABC system | ATP [cytosol] + L-cysteinylglycine [extracellular space] + H2O [cytosol] -> ADP [cytosol] + L-cysteinylglycine [cytosol] + H+ [cytosol] + phosphate [cytosol] | several | - | (g.241914.CDS.2809 or g.241914.CDS.2806 or g.241914.CDS.870 or g.241914.CDS.943 or g.241914.CDS.2008) or g.241914.CDS.2100 or (g.241914.CDS.2635 or g.241914.CDS.1337) or (g.241914.CDS.127 or g.241914.CDS.2133 or g.241914.CDS.2235 or g.241914.CDS.2095) | -
choline transport via proton symport, reversible | Choline [extracellular space] + H+ [extracellular space] <-> Choline [cytosol] + H+ [cytosol] | several | - | g.241914.CDS.1866 | -
CO2 Transporter via Diffusion | CO2 [extracellular space] <-> CO2 [cytosol] | several | - | unknown gene | -
cobalt transport in/out via permease (no H+) | Co2+ [cytosol] <-> Co2+ [extracellular space] | several | - | g.241914.CDS.518 | -
L-cysteine reversible transport via proton symport | L-cysteine [extracellular space] + H+ [extracellular space] <-> L-cysteine [cytosol] + H+ [cytosol] | several | - | - | -
deoxycytidine transport in via proton symport reversible | Deoxycytidine [extracellular space] + H+ [extracellular space] <-> Deoxycytidine [cytosol] + H+ [cytosol] | several | - | - | -
Dopamine transport out via proton symport | dopaminium(1+) [cytosol] + H+ [cytosol] -> dopaminium(1+) [extracellular space] + H+ [extracellular space] | several | - | - | -
Deoxyribose transport via ABC system | ATP [cytosol] + 2-deoxy-D-ribose [extracellular space] + H2O [cytosol] -> ADP [cytosol] + 2-deoxy-D-ribose [cytosol] + H+ [cytosol] + phosphate [cytosol] | several | - | unknown gene and (g.241914.CDS.1451 or g.241914.CDS.1701) and unknown gene and g.241914.CDS.1217 | -
D-Lactate Transport via Proton Symport | H+ [extracellular space] + (R)-lactate [extracellular space] <-> H+ [cytosol] + (R)-lactate [cytosol] | several | - | - | -
ethanesulfonate transport via ABC system | ATP [cytosol] + ethanesulfonate [extracellular space] + H2O [cytosol] -> ADP [cytosol] + ethanesulfonate [cytosol] + H+ [cytosol] + phosphate [cytosol] | several | - | g.241914.CDS.284 and unknown gene and g.241914.CDS.568 | -
iron (II) transport via ABC system | ATP [cytosol] + Fe2+ [extracellular space] + H2O [cytosol] -> ADP [cytosol] + Fe2+ [cytosol] + H+ [cytosol] + phosphate [cytosol] | several | - | - | -
Fe2 NAD oxidoreductase | 2 Fe2+ + H+ + NAD+ <-> 2 Fe3+ + NADH | cytosol | - | g.241914.CDS.1047 | -
iron (III) transport via ABC system | ATP [cytosol] + Fe3+ [extracellular space] + H2O [cytosol] -> ADP [cytosol] + Fe3+ [cytosol] + H+ [cytosol] + phosphate [cytosol] | several | 3.6.3.30 | unknown gene | -
iron III transport | Fe3+ [extracellular space] -> Fe3+ [cytosol] | several | - | g.241914.CDS.2286 and g.241914.CDS.2102 | -
formate transport via diffusion | Formate [extracellular space] <-> Formate [cytosol] | several | - | - | -
D-fructose transport via PEP:Pyr PTS | D-Fructose [extracellular space] + Phosphoenolpyruvate [cytosol] -> D-Fructose 1-phosphate [cytosol] + pyruvate [cytosol] | several | - | g.241914.CDS.333 and g.241914.CDS.333 and (g.241914.CDS.2445 or g.241914.CDS.359) and g.241914.CDS.2444 and g.241914.CDS.333 | -
fumarate reversible transport via symport | Fumarate [extracellular space] + H+ [extracellular space] <-> Fumarate [cytosol] + H+ [cytosol] | several | - | - | -
Galactitol transport via PEP:Pyr PTS | galactitol [extracellular space] + Phosphoenolpyruvate [cytosol] -> Galactitol 1-phosphate [cytosol] + pyruvate [cytosol] | several | - | unknown genes and g.241914.CDS.2444 and unknown gene and (g.241914.CDS.359 or g.241914.CDS.2445) | -
D-galactose transport via ABC system | ATP [cytosol] + D-Galactose [extracellular space] + H2O [cytosol] -> ADP [cytosol] + D-Galactose [cytosol] + H+ [cytosol] + phosphate [cytosol] | several | 3.6.3.17 | - | -
D-glucosamine transport via PEP:Pyr PTS | D-Glucosamine [extracellular space] + Phosphoenolpyruvate [cytosol] -> D-Glucosamine 6-phosphate [cytosol] + pyruvate [cytosol] | several | - | (g.241914.CDS.359 or g.241914.CDS.2445) and g.241914.CDS.2444 | -
Glycoaldehydye reversible transport | glycolaldehyde [extracellular space] <-> glycolaldehyde [cytosol] | several | - | - | -
D-gluconate transport via proton symport, reversible | D-gluconate [extracellular space] + H+ [extracellular space] <-> D-gluconate [cytosol] + H+ [cytosol] | several | - | - | -
D-glucose transport via ABC system | ATP [cytosol] + D-glucose [extracellular space] + H2O [cytosol] -> ADP [cytosol] + D-glucose [cytosol] + H+ [cytosol] + phosphate [cytosol] | several | 3.6.3.17 | (g.241914.CDS.985 or g.241914.CDS.1504) and (g.241914.CDS.1144 or g.241914.CDS.2070) and g.241914.CDS.1374 | -
D-glucose transport via PEP:Pyr PTS | D-glucose [extracellular space] + Phosphoenolpyruvate [cytosol] -> D-Glucose 6-phosphate [cytosol] + pyruvate [cytosol] | several | - | unknown genes and g.241914.CDS.2444 and unknown gene and (g.241914.CDS.359 or g.241914.CDS.2445) | -
D-glucose transport in via proton symport | D-glucose [extracellular space] + H+ [extracellular space] -> D-glucose [cytosol] + H+ [cytosol] | several | - | g.241914.CDS.1742 | -
L-glutamine reversible transport via proton symport | L-glutamine [extracellular space] + H+ [extracellular space] <-> L-glutamine [cytosol] + H+ [cytosol] | several | - | - | -
L-glutamate transport via proton symport, reversible | L-glutamate(1-) [extracellular space] + H+ [extracellular space] <-> L-glutamate(1-) [cytosol] + H+ [cytosol] | several | - | - | -
Glycyl-L-asparagine transport via ABC system | ATP [cytosol] + Glycyl-L-asparagine [extracellular space] + H2O [cytosol] -> ADP [cytosol] + Glycyl-L-asparagine [cytosol] + H+ [cytosol] + phosphate [cytosol] | several | - | (g.241914.CDS.2806 or g.241914.CDS.2809 or g.241914.CDS.870 or g.241914.CDS.2008 or g.241914.CDS.943) or g.241914.CDS.2100 or (g.241914.CDS.1337 or g.241914.CDS.2635) or (g.241914.CDS.2095 or g.241914.CDS.2133 or g.241914.CDS.2235 or g.241914.CDS.127) | -
Glycyl-L-aspartate transport via ABC system | ATP [cytosol] + Glycyl-L-aspartate [extracellular space] + H2O [cytosol] -> ADP [cytosol] + Glycyl-L-aspartate [cytosol] + H+ [cytosol] + phosphate [cytosol] | several | - | (g.241914.CDS.943 or g.241914.CDS.870 or g.241914.CDS.2008 or g.241914.CDS.2806 or g.241914.CDS.2809) or g.241914.CDS.2100 or (g.241914.CDS.2635 or g.241914.CDS.1337) or (g.241914.CDS.127 or g.241914.CDS.2095 or g.241914.CDS.2235 or g.241914.CDS.2133) | -
Glycine betaine transport via ABC system | ATP [cytosol] + glycine betaine [extracellular space] + H2O [cytosol] -> ADP [cytosol] + glycine betaine [cytosol] + H+ [cytosol] + phosphate [cytosol] | several | - | (g.241914.CDS.971 or g.241914.CDS.256) or g.241914.CDS.841 or g.241914.CDS.36 | -
sn-Glycerol 3-phosphate transport via ABC system | ATP [cytosol] + Glycerol 3-phosphate [extracellular space] + H2O [cytosol] -> ADP [cytosol] + Glycerol 3-phosphate [cytosol] + H+ [cytosol] + phosphate [cytosol] | several | 3.6.3.20 | g.241914.CDS.2329 | -
Gly-Cys ABC transporter | ATP [cytosol] + Gly-Cys [extracellular space] + H2O [cytosol] -> ADP [cytosol] + Gly-Cys [cytosol] + H+ [cytosol] + phosphate [cytosol] | several | - | (g.241914.CDS.2008 or g.241914.CDS.870 or g.241914.CDS.943 or g.241914.CDS.2806 or g.241914.CDS.2809) or g.241914.CDS.2100 or (g.241914.CDS.1337 or g.241914.CDS.2635) or (g.241914.CDS.127 or g.241914.CDS.2095 or g.241914.CDS.2133 or g.241914.CDS.2235) | -
Glycerol Transport via Channel | Glycerol [cytosol] <-> Glycerol [extracellular space] | several | - | - | -
Glycyl-L-glutamine transport via ABC system | ATP [cytosol] + Glycyl-L-glutamine [extracellular space] + H2O [cytosol] -> ADP [cytosol] + Glycyl-L-glutamine [cytosol] + H+ [cytosol] + phosphate [cytosol] | several | - | (g.241914.CDS.2806 or g.241914.CDS.2809 or g.241914.CDS.943 or g.241914.CDS.870 or g.241914.CDS.2008) or g.241914.CDS.2100 or (g.241914.CDS.1337 or g.241914.CDS.2635) or (g.241914.CDS.127 or g.241914.CDS.2095 or g.241914.CDS.2133 or g.241914.CDS.2235) | -
Glycyl-L-glutamate transport via ABC system | ATP [cytosol] + Glycyl-L-glutamate [extracellular space] + H2O [cytosol] -> ADP [cytosol] + Glycyl-L-glutamate [cytosol] + H+ [cytosol] + phosphate [cytosol] | several | - | (g.241914.CDS.870 or g.241914.CDS.943 or g.241914.CDS.2008 or g.241914.CDS.2809 or g.241914.CDS.2806) or g.241914.CDS.2100 or (g.241914.CDS.1337 or g.241914.CDS.2635) or (g.241914.CDS.2133 or g.241914.CDS.2235 or g.241914.CDS.2095 or g.241914.CDS.127) | -
Transport of Glycylleucine by the Apical Pept1 Amino Acid Transporters | Glycylleucine [extracellular space] + H+ [extracellular space] -> Glycylleucine [cytosol] + H+ [cytosol] | several | - | (g.241914.CDS.870 or g.241914.CDS.943 or g.241914.CDS.2008 or g.241914.CDS.2809 or g.241914.CDS.2806) or g.241914.CDS.2100 or (g.241914.CDS.2635 or g.241914.CDS.1337) or (g.241914.CDS.2095 or g.241914.CDS.2133 or g.241914.CDS.2235 or g.241914.CDS.127) | -
Glycyl-L-methionine transport via ABC system | ATP [cytosol] + Glycyl-L-methionine [extracellular space] + H2O [cytosol] -> ADP [cytosol] + Glycyl-L-methionine [cytosol] + H+ [cytosol] + phosphate [cytosol] | several | - | (g.241914.CDS.2806 or g.241914.CDS.2809 or g.241914.CDS.943 or g.241914.CDS.870 or g.241914.CDS.2008) or g.241914.CDS.2100 or (g.241914.CDS.2635 or g.241914.CDS.1337) or (g.241914.CDS.2095 or g.241914.CDS.2235 or g.241914.CDS.2133 or g.241914.CDS.127) | -
Glycyl-L-phenylalanine transport via ABC system | ATP [cytosol] + Glycylphenylalanine [extracellular space] + H2O [cytosol] -> ADP [cytosol] + Glycylphenylalanine [cytosol] + H+ [cytosol] + phosphate [cytosol] | several | - | (g.241914.CDS.2809 or g.241914.CDS.2806 or g.241914.CDS.870 or g.241914.CDS.943 or g.241914.CDS.2008) or g.241914.CDS.2100 or (g.241914.CDS.1337 or g.241914.CDS.2635) or (g.241914.CDS.127 or g.241914.CDS.2095 or g.241914.CDS.2133 or g.241914.CDS.2235) | -
Glycyl-L-proline transport via ABC system | ATP [cytosol] + Glycylproline [extracellular space] + H2O [cytosol] -> ADP [cytosol] + Glycylproline [cytosol] + H+ [cytosol] + phosphate [cytosol] | several | - | (g.241914.CDS.2008 or g.241914.CDS.870 or g.241914.CDS.943 or g.241914.CDS.2806 or g.241914.CDS.2809) or g.241914.CDS.2100 or (g.241914.CDS.2635 or g.241914.CDS.1337) or (g.241914.CDS.2095 or g.241914.CDS.2235 or g.241914.CDS.2133 or g.241914.CDS.127) | -
Glycyl-L-tyrosine transport via ABC system | ATP [cytosol] + Glycyl-L-tyrosine [extracellular space] + H2O [cytosol] -> ADP [cytosol] + Glycyl-L-tyrosine [cytosol] + H+ [cytosol] + phosphate [cytosol] | several | - | (g.241914.CDS.870 or g.241914.CDS.943 or g.241914.CDS.2008 or g.241914.CDS.2806 or g.241914.CDS.2809) or g.241914.CDS.2100 or (g.241914.CDS.2635 or g.241914.CDS.1337) or (g.241914.CDS.2095 or g.241914.CDS.2235 or g.241914.CDS.2133 or g.241914.CDS.127) | -

Subsystem: Transport, extracellular